One subsystem of AGORA2 Salmonella enterica subsp enterica serovar Agona str 22 H 04, a genome-scale metabolic model of Salmonella enterica subsp enterica serovar Agona str 22 H 04, version 2.01: 18 reactions and 9 genes.

- L-alanyl-L-aspartate + H2O <=> L-alanine + L-aspartate in the cytosol. Hydrolysis of L-alanyl-L-aspartate (EC 3.4.11.23), encoded by (WP_001018214.1 or SA22_RS27175) or SA22_RS25010 or SA22_RS20315 or SA22_RS26370 or SA22_RS24225 or (SA22_RS24675 or WP_000133541.1) or (SA22_RS24225 or SA22_RS27410).
- L-alanyl-L-glutamine + H2O <=> L-alanine + L-glutamine in the cytosol. Hydrolysis of L-alanyl-L-glutamine (EC 3.4.11.23), encoded by (SA22_RS27175 or WP_001018214.1) or SA22_RS25010 or SA22_RS20315 or SA22_RS26370 or SA22_RS24225 or (SA22_RS24675 or WP_000133541.1) or (SA22_RS24225 or SA22_RS27410).
- L-alanyl-L-glutamate + H2O <=> L-alanine + L-glutamate in the cytosol. Hydrolysis of L-alanyl-L-glutamate (EC 3.4.11.23), encoded by (SA22_RS27175 or WP_001018214.1) or SA22_RS25010 or SA22_RS20315 or SA22_RS26370 or SA22_RS24225 or (WP_000133541.1 or SA22_RS24675) or (SA22_RS27410 or SA22_RS24225).
- L-alanylglycine + H2O <=> L-alanine + Glycine in the cytosol. Hydrolysis of L-alanylglycine (EC 3.4.11.23), encoded by (WP_001018214.1 or SA22_RS27175) or SA22_RS25010 or SA22_RS20315 or SA22_RS26370 or SA22_RS24225 or (WP_000133541.1 or SA22_RS24675) or (SA22_RS24225 or SA22_RS27410).
- L-alanyl-L-histidine + H2O <=> L-alanine + L-histidine in the cytosol. Hydrolysis of L-alanyl-L-histidine (EC 3.4.11.23), encoded by (SA22_RS27175 or WP_001018214.1) or SA22_RS25010 or SA22_RS20315 or SA22_RS26370 or SA22_RS24225 or (SA22_RS24675 or WP_000133541.1) or (SA22_RS27410 or SA22_RS24225).
- L-alanyl-L-leucine + H2O <=> L-alanine + L-leucine in the cytosol. Hydrolysis of L-alanyl-L-leucine (EC 3.4.11.23), encoded by (SA22_RS27175 or WP_001018214.1) or SA22_RS25010 or SA22_RS20315 or SA22_RS26370 or SA22_RS24225 or (WP_000133541.1 or SA22_RS24675) or (SA22_RS27410 or SA22_RS24225).
- L-alanyl-L-threonine + H2O <=> L-alanine + L-threonine in the cytosol. Hydrolysis of L-alanyl-L-threonine (EC 3.4.11.23), encoded by (SA22_RS27175 or WP_001018214.1) or SA22_RS25010 or SA22_RS20315 or SA22_RS26370 or SA22_RS24225 or (SA22_RS24675 or WP_000133541.1) or (SA22_RS24225 or SA22_RS27410).
- H2O + L-methionyl-L-alanine <=> L-alanine + L-methionine in the cytosol. Hydrolysis of L-methionyl-L-alanine (EC 3.4.11.23), encoded by (WP_001018214.1 or SA22_RS27175) or SA22_RS25010 or SA22_RS20315 or SA22_RS26370 or SA22_RS24225 or (SA22_RS24675 or WP_000133541.1) or (SA22_RS27410 or SA22_RS24225).
- Glycyl-L-methionine + H2O <=> Glycine + L-methionine in the cytosol. Hydrolysis of Glycyl-L-methionine (EC 3.4.11.23), encoded by (WP_001018214.1 or SA22_RS27175) or SA22_RS25010 or SA22_RS20315 or SA22_RS26370 or SA22_RS24225 or (WP_000133541.1 or SA22_RS24675) or (SA22_RS24225 or SA22_RS27410).
- Glycyl-L-asparagine + H2O <=> L-asparagine + Glycine in the cytosol. Hydrolysis of Glycyl-L-asparagine (EC 3.4.11.23), encoded by (WP_001018214.1 or SA22_RS27175) or SA22_RS25010 or SA22_RS20315 or SA22_RS26370 or SA22_RS24225 or (WP_000133541.1 or SA22_RS24675) or (SA22_RS24225 or SA22_RS27410).
- Glycyl-L-aspartate + H2O <=> L-aspartate + Glycine in the cytosol. Hydrolysis of Glycyl-L-aspartate (EC 3.4.11.23), encoded by (WP_001018214.1 or SA22_RS27175) or SA22_RS25010 or SA22_RS20315 or SA22_RS26370 or SA22_RS24225 or (SA22_RS24675 or WP_000133541.1) or (SA22_RS27410 or SA22_RS24225).
- Glycyl-L-glutamine + H2O <=> L-glutamine + Glycine in the cytosol. Hydrolysis of Glycyl-L-glutamine (EC 3.4.11.23), encoded by (WP_001018214.1 or SA22_RS27175) or SA22_RS25010 or SA22_RS20315 or SA22_RS26370 or SA22_RS24225 or (SA22_RS24675 or WP_000133541.1) or (SA22_RS27410 or SA22_RS24225).
- Glycyl-L-glutamate + H2O <=> L-glutamate + Glycine in the cytosol. Hydrolysis of Glycyl-L-glutamate (EC 3.4.11.23), encoded by (WP_001018214.1 or SA22_RS27175) or SA22_RS25010 or SA22_RS20315 or SA22_RS26370 or SA22_RS24225 or (WP_000133541.1 or SA22_RS24675) or (SA22_RS24225 or SA22_RS27410).
- Glycylleucine + H2O <=> Glycine + L-leucine in the cytosol. Hydrolysis of Glycylleucine (EC 3.4.11.2), encoded by (WP_001018214.1 or SA22_RS27175) or SA22_RS25010 or SA22_RS20315 or SA22_RS26370 or SA22_RS24225 or (SA22_RS24675 or WP_000133541.1) or (SA22_RS27410 or SA22_RS24225).
- Glycylphenylalanine + H2O <=> Glycine + L-phenylalanine in the cytosol. Hydrolysis of Glycylphenylalanine (EC 3.4.11.2), encoded by (WP_001018214.1 or SA22_RS27175) or SA22_RS25010 or SA22_RS20315 or SA22_RS26370 or SA22_RS24225 or (WP_000133541.1 or SA22_RS24675) or (SA22_RS24225 or SA22_RS27410).
- Glycylproline + H2O <=> Glycine + L-proline in the cytosol. Hydrolysis of Prolylglycine (EC 3.4.13.18), encoded by (SA22_RS27175 or WP_001018214.1) or SA22_RS25010 or SA22_RS20315 or SA22_RS26370 or SA22_RS24225 or (WP_000133541.1 or SA22_RS24675) or (SA22_RS24225 or SA22_RS27410).
- Glycyl-L-tyrosine + H2O <=> Glycine + L-tyrosine in the cytosol. Hydrolysis of Glycyl-L-tyrosine (EC 3.4.11.23), encoded by (WP_001018214.1 or SA22_RS27175) or SA22_RS25010 or SA22_RS20315 or SA22_RS26370 or SA22_RS24225 or (WP_000133541.1 or SA22_RS24675) or (SA22_RS27410 or SA22_RS24225).
- Gly-Cys + H2O => L-cysteine + Glycine in the cytosol. Gly-Cys aminopeptidase, encoded by (WP_001018214.1 or SA22_RS27175) or SA22_RS25010 or SA22_RS20315 or SA22_RS26370 or SA22_RS24225 or (WP_000133541.1 or SA22_RS24675) or (SA22_RS24225 or SA22_RS27410).

Subsystem: Peptide metabolism